A KEGG organism pathway
Organism: Ehrlichia chaffeensis Arkansas (Prokaryotes > Bacteria > Alphaproteobacteria > Ehrlichia)
Projected from a reference pathway through KEGG orthologs, so not all of it need apply to this organism.

Reaction sequence 1 (genes listed for only part of it):
Step 1: Pantothenate => D-4'-Phosphopantothenate. ATP + Pantothenate <=> ADP + D-4'-Phosphopantothenate (R03018, EC 2.7.1.33). Catalysed by type III pantothenate kinase: ECH_0941.
Step 2: D-4'-Phosphopantothenate => (R)-4'-Phosphopantothenoyl-L-cysteine. CTP + D-4'-Phosphopantothenate + L-Cysteine <=> CMP + Diphosphate + (R)-4'-Phosphopantothenoyl-L-cysteine (R04231, EC 6.3.2.5). Catalysed by phosphopantothenate---cysteine ligase (CTP): ECH_0374.
Step 3: (R)-4'-Phosphopantothenoyl-L-cysteine => Pantetheine 4'-phosphate. Reaction R03269. No gene is listed for this step.
Step 4: Pantetheine 4'-phosphate <=> Dephospho-CoA. ATP + Pantetheine 4'-phosphate <=> Diphosphate + Dephospho-CoA (R03035, EC 2.7.7.3). Catalysed by pantetheine-phosphate adenylyltransferase: coaD (ECH_0737).
Step 5: Dephospho-CoA => CoA. ATP + Dephospho-CoA <=> ADP + CoA (R00130, EC 2.7.1.24). Catalysed by dephospho-CoA kinase: coaE (ECH_0801).

Further reactions:
  CoA + Apo-[acyl-carrier protein] => Acyl-carrier protein + Adenosine 3',5'-bisphosphate. CoA + Apo-[acyl-carrier protein] <=> Adenosine 3',5'-bisphosphate + Acyl-carrier protein (R01625, EC 2.7.8.7). Catalysed by holo-[acyl-carrier protein] synthase: ECH_0623, acpS (ECH_0741).
  Pantetheine => Pantetheine 4'-phosphate. ATP + Pantetheine <=> ADP + Pantetheine 4'-phosphate (R02971, EC 2.7.1.33). Catalysed by type III pantothenate kinase: ECH_0941.
  N-((R)-Pantothenoyl)-L-cysteine => (R)-4'-Phosphopantothenoyl-L-cysteine. ATP + N-((R)-Pantothenoyl)-L-cysteine <=> ADP + (R)-4'-Phosphopantothenoyl-L-cysteine (R04391, EC 2.7.1.33). Catalysed by type III pantothenate kinase: ECH_0941.

The pathway described above: Pantothenate and CoA biosynthesis - Ehrlichia chaffeensis Arkansas
KEGG pathway ech00770
Class: Metabolism > Metabolism of cofactors and vitamins
